Model Exported from COBRA Toolbox (emilpaulitz/PCM): MetaCyc:sucrose biosynthesis I (from photosynthesis)
Organism: an organism or community that the file does not name
7 reactions and 24 genes.

reaction | equation | compartment | EC | gene rule | PMID
R00762: D-Fructose-1,6-bisphosphate 1-phosphohydrolase | H2O, water + Fructose 1,6-bisphosphate -> Orthophosphate + 2 H+, proton + D-Fructose 6-phosphate | chloroplast | 3.1.3.11 | LOC25498664 or lcl_NC_053048.1_prot_XP_013449051.1_1978 | -
R01061: D-glyceraldehyde-3-phosphate:NAD+ oxidoreductase (phosphorylating) | NAD+ + Orthophosphate + Glyceraldehyde 3-phosphate <-> NADH + H+, proton + 3-Phospho-D-glyceroyl phosphate | chloroplast | 1.2.1.12, 1.2.1.59 | LOC11425454 | -
R01068: D-fructose-1,6-bisphosphate D-glyceraldehyde-3-phosphate-lyase (glycerone-phosphate-forming) | Fructose 1,6-bisphosphate <-> 4 H+, proton + Dihydroxyacetone phosphate + Glyceraldehyde 3-phosphate | chloroplast | 4.1.2.13 | LOC11445395 or LOC25485453 or LOC25492390 or lcl_NC_053042.1_prot_XP_013470121.1_5684 or lcl_NC_053045.1_prot_XP_003607065.1_2858 or lcl_NC_053045.1_prot_XP_013455946.2_2189 | -
R01512: ATP:3-phospho-D-glycerate 1-phosphotransferase | Adenosine 5-triphosphate + 3-Phosphoglycerate <-> Adenosine 5-diphosphate + 3-Phospho-D-glyceroyl phosphate | chloroplast | 2.7.2.3 | LOC11421966 or lcl_NC_053043.1_prot_XP_003596091.1_2852 or lcl_NC_053043.1_prot_XP_003596092.1_2853 or lcl_NC_053043.1_prot_XP_003596093.1_2854 | -
R02740: alpha-D-Glucose 6-phosphate ketol-isomerase | alpha-D-Glucose 6-phosphate <-> D-Fructose 6-phosphate | chloroplast | 5.3.1.9 | LOC11426025 or lcl_NC_053046.1_prot_XP_003615260.2_2933 | -
R00766: UDP-glucose:D-fructose-6-phosphate 2-alpha-D-glucosyltransferase | UDP-Glucose + D-Fructose 6-phosphate -> Uridine diphosphate + H+, proton + Sucrose 6'-phosphate | chloroplast | 2.4.1.14 | Potri.018G124700 or Potri.018G025100 or Potri.006G064300 or Potri.017G057800 or Potri.013G095500 or Potri.001G317600 | -
R00805: sucrose-6F-phosphate phosphohydrolase | H2O, water + Sucrose 6'-phosphate -> Orthophosphate + 2 H+, proton + Sucrose | chloroplast | 3.1.3.24 | Potri.006G199800 or Potri.008G013300 or Potri.016G066100 | -

Genes: LOC25498664, lcl_NC_053048.1_prot_XP_013449051.1_1978, LOC11425454, LOC11445395, LOC25485453, LOC25492390, lcl_NC_053042.1_prot_XP_013470121.1_5684, lcl_NC_053045.1_prot_XP_003607065.1_2858, lcl_NC_053045.1_prot_XP_013455946.2_2189, LOC11421966, lcl_NC_053043.1_prot_XP_003596091.1_2852, lcl_NC_053043.1_prot_XP_003596092.1_2853, lcl_NC_053043.1_prot_XP_003596093.1_2854, LOC11426025, lcl_NC_053046.1_prot_XP_003615260.2_2933, Potri.006G199800, Potri.008G013300, Potri.016G066100, Potri.018G124700, Potri.018G025100, Potri.006G064300, Potri.017G057800, Potri.013G095500, Potri.001G317600